AGORA2 Staphylococcus aureus M1394: Vitamin B2 metabolism
Organism: Staphylococcus aureus M1394
14 reactions and 13 genes.

1. 3,4-Dihydroxy-2-butanone-4-phosphate synthase, EC 4.1.99.12
   D-ribulose 5-phosphate(2-) -> 3,4-dihydroxy-2-butanone 4-phosphate + Formate + H+  (cytosol)
   Genes: 1158492.3.2546_6.peg

2. riboflavin synthase, EC 2.5.1.9
   4-(1-D-Ribitylamino)-5-aminouracil + 3,4-dihydroxy-2-butanone 4-phosphate -> 6,7-Dimethyl-8-(1-D-ribityl)lumazine + 2 H2O + phosphate  (cytosol)
   Genes: 1158492.3.2545_8.peg

3. riboflavin synthase, EC 2.5.1.9
   2 6,7-Dimethyl-8-(1-D-ribityl)lumazine -> 4-(1-D-Ribitylamino)-5-aminouracil + Riboflavin  (cytosol)
   Genes: 1158492.3.2547_10.peg

4. Riboflavin Kinase, EC 2.7.1.26
   ATP + Riboflavin -> ADP + FMN + H+  (cytosol)
   Genes: 1158492.3.2054_17_19.peg

5. FMN Adenylyltransferase, EC 2.7.7.2
   ATP + FMN + H+ -> FAD + Diphosphate  (cytosol)
   Genes: 1158492.3.2054_17_19.peg

6. FMN reductase, EC 1.5.1.29
   FMN + H+ + NADH -> Reduced FMN + NAD+  (cytosol)
   Genes: U93_RS09820

7. diaminohydroxyphosphoribosylaminopryrimidine deaminase (25drapp), EC 3.5.4.26
   2,5-Diamino-6-(ribosylamino)-4-(3H)-pyrimidinone 5-phosphate + H2O + H+ -> 5-Amino-6-(5-phosphoribosylamino)uracil + Ammonium  (cytosol)
   Genes: 1158492.3.2548_2_5.peg

8. 5-amino-6-(5-phosphoribosylamino)uracil reductase, EC 1.1.1.193
   5-Amino-6-(5-phosphoribosylamino)uracil + H+ + NADPH -> 5-Amino-6-(5-phosphoribitylamino)uracil + NADP+  (cytosol)
   Genes: 1158492.3.2548_2_5.peg

9. pyrimidine phosphatase, EC 3.1.3.-
   5-Amino-6-(5-phosphoribitylamino)uracil + H2O -> 4-(1-D-Ribitylamino)-5-aminouracil + phosphate  (cytosol)
   Genes: 1158492.3.1753.peg

10. Ferroxidase, EC 1.16.3.1
   4 Fe2+ + 4 H+ + O2 -> 4 Fe3+ + 2 H2O  (cytosol)
   Genes: U93_RS05380

11. GTP cyclohydrolase II, EC 3.5.4.25
   GTP + 3 H2O -> 2,5-Diamino-6-hydroxy-4-(5-phosphoribosylamino)-pyrimidine + Formate + 2 H+ + Diphosphate  (cytosol)
   Genes: 1158492.3.2546_6.peg

12. diaminohydroxyphosphoribosylaminopyrimidine deaminase, EC 3.5.4.26
   2,5-Diamino-6-hydroxy-4-(5-phosphoribosylamino)-pyrimidine + H2O + H+ -> 5-Amino-6-(5-phosphoribosylamino)uracil + Ammonium  (cytosol)
   Genes: U93_RS16665 and U93_RS16665

13. GTP diphosphokinase, EC 2.7.6.5
   ATP + GTP -> AMP + Guanosine 3-diphosphate 5-triphosphate + H+  (cytosol)
   Genes: U93_RS16020 or (U93_RS12935 or U93_RS07185)

14. 5-Nucleotidase (dTMP), EC 3.1.3.35, 3.1.3.5, 3.1.3.89
   H2O + NMN -> phosphate + N-Ribosylnicotinamide  (cytosol)
   Genes: U93_RS08320

Genes: 1158492.3.2548_2_5.peg, 1158492.3.2546_6.peg, U93_RS16665, U93_RS05380, 1158492.3.2054_17_19.peg, U93_RS09820, U93_RS16020, U93_RS12935, U93_RS07185, U93_RS08320, 1158492.3.1753.peg, 1158492.3.2545_8.peg, 1158492.3.2547_10.peg